Leptolyngbya_sp.O-77 (paromita98/RECONSTRUCTION-OF-GENOME-SCALE-METABOLIC-MODEL): acrylonitrile degradation I
Organism: an organism or community that the file does not name
7 reactions and 2 genes.

1. Acetamide amidohydrolase, EC 3.5.1.4
   H2O + Acetamide -> NH3 + Acetate  (cytosol)
   Genes: NZ_AP017367_1_3288900_3287500 or NZ_AP017367_1_4906422_4904968

2. 2-phenylacetamide amidohydrolase, EC 3.5.1.4
   H2O + H+ + 2-Phenylacetamide -> NH3 + PACT  (cytosol)
   Genes: NZ_AP017367_1_3288900_3287500 or NZ_AP017367_1_4906422_4904968

3. Indole-3-acetamide amidohydrolase, EC 3.5.1.4
   H2O + Indole-3-acetamide -> NH3 + Indoleacetate  (cytosol)
   Genes: NZ_AP017367_1_3288900_3287500 or NZ_AP017367_1_4906422_4904968

4. 4-Guanidinobutanamide amidohydrolase, EC 3.5.1.4
   H2O + 4-Guanidinobutanamide -> NH3 + 4-Guanidinobutanoate  (cytosol)
   Genes: NZ_AP017367_1_3288900_3287500 or NZ_AP017367_1_4906422_4904968

5. AMID5, EC 3.5.1.4
   H2O + Acrylamide -> NH3 + Acrylate  (cytosol)
   Genes: NZ_AP017367_1_3288900_3287500 or NZ_AP017367_1_4906422_4904968

6. Acylamide aminohydrolase, EC 3.5.1.4
   H2O + Benzamide -> NH3 + Benzoate  (cytosol)
   Genes: NZ_AP017367_1_3288900_3287500 or NZ_AP017367_1_4906422_4904968

7. Monocarboxylic acid amide amidohydrolase, EC 3.5.1.4
   H2O + Monocarboxylic acid amide -> NH3 + Carboxylic acid  (cytosol)
   Genes: NZ_AP017367_1_3288900_3287500 or NZ_AP017367_1_4906422_4904968

Genes: NZ_AP017367_1_3288900_3287500, NZ_AP017367_1_4906422_4904968